SRR22360819_bin.26 (ParkinsonLab/Chicken_microbiome): adenine and adenosine salvage V
Organism: an organism or community that the file does not name
13 reactions and 2 genes.

reaction | equation | compartment | EC | gene rule | PMID
Adenosine aminohydrolase | H2O + H+ + Adenosine → NH3 + Inosine | cytosol | 3.5.4.4 | - | -
inosine:phosphate alpha-D-ribosyltransferase | Phosphate + Inosine ⇌ Ribose 1-phosphate + HYXN | cytosol | 2.4.2.1 | k141_158960_8439_9083 | -
Deoxyinosine:orthophosphate ribosyltransferase | Phosphate + Deoxyinosine ⇌ HYXN + deoxyribose-1-phosphate | cytosol | 2.4.2.2, 2.4.2.4 | k141_146253_2692_1415 or k141_158960_8439_9083 | -
Deoxyguanosine:orthophosphate ribosyltransferase | Phosphate + Deoxyguanosine ⇌ Guanine + deoxyribose-1-phosphate | cytosol | 2.4.2.2, 2.4.2.4 | k141_146253_2692_1415 or k141_158960_8439_9083 | -
guanosine:phosphate alpha-D-ribosyltransferase | Phosphate + Guanosine ⇌ Ribose 1-phosphate + Guanine | cytosol | 2.4.2.1 | k141_158960_8439_9083 | -
Adenosine:phosphate alpha-D-ribosyltransferase | Phosphate + Adenosine ⇌ Adenine + Ribose 1-phosphate | cytosol | 2.4.2.1 | k141_158960_8439_9083 | -
Deoxyadenosine:orthophosphate ribosyltransferase | Phosphate + Deoxyadenosine ⇌ Adenine + deoxyribose-1-phosphate | cytosol | 2.4.2.1 | k141_158960_8439_9083 | -
deoxyuridine:orthophosphate 2-deoxy-D-ribosyltransferase | Phosphate + Deoxyuridine ⇌ Uracil + deoxyribose-1-phosphate | cytosol | 2.4.2.2, 2.4.2.4 | k141_146253_2692_1415 or k141_158960_8439_9083 | -
purine-nucleoside:phosphate ribosyltransferase | Phosphate + Nebularine ⇌ Ribose 1-phosphate + Purine | cytosol | 2.4.2.1 | k141_158960_8439_9083 | -
N-Ribosylnicotinamide:orthophosphate ribosyltransferase | Phosphate + N-Ribosylnicotinamide → H+ + Ribose 1-phosphate + Nicotinamide | cytosol | 2.4.2.1 | k141_158960_8439_9083 | -
Nicotinate D-ribonucleoside:orthophosphate ribosyltransferase | Phosphate + Nicotinate D-ribonucleoside → H+ + Ribose 1-phosphate + Niacin | cytosol | 2.4.2.1 | k141_158960_8439_9083 | -
Xanthosine:orthophosphate ribosyltransferase | Phosphate + Xanthosine → Ribose 1-phosphate + XAN | cytosol | 2.4.2.1 | k141_158960_8439_9083 | -
Deoxyadenosine aminohydrolase | H2O + H+ + Deoxyadenosine → NH3 + Deoxyinosine | cytosol | 3.5.4.4 | - | -